AGORA2 Bacillus cereus BAG1O 1: Glyoxylate and dicarboxylate metabolism
Organism: Bacillus cereus BAG1O 1
15 reactions and 28 genes.

1. 2-Hydroxy-3-oxoadipate glyoxylate-lyase (carboxylating)
   2-Hydroxy-3-oxoadipate + CO2 <-> 2-Oxoglutarate + glyoxylate + H+  (cytosol)
   Genes: WP_001059206.1 or IC7_RS09485

2. glu-L[c]:ferredoxin oxidoreductase (transaminating), EC 1.4.7.1
   Oxidized ferredoxin + 2 L-glutamate <-> 2-Oxoglutarate + Reduced ferredoxin + L-glutamine  (cytosol)
   Genes: 1053167.3.4326_5.peg

3. Glyoxylate Oxidase
   glyoxylate + H2O + NAD+ -> 2 H+ + NADH + oxalate(2-)  (cytosol)
   Genes: IC7_RS02765 or WP_000716490.1 or WP_000028362.1 or IC7_RS18570 or IC7_RS02330

4. Glyoxylate:NADP+ oxidoreductase (CoA-oxalylating)
   CoA + glyoxylate + NADP+ <-> NADPH + oxalyl-CoA  (cytosol)
   Genes: WP_001079791.1 or WP_000840690.1

5. Glyoxylate synthase, reversible, EC 2.3.3.9
   CoA + H+ + L-malate <-> Acetyl-CoA + glyoxylate + H2O  (cytosol)
   Genes: 1053167.3.1042_44.peg

6. Glycolate dehydrogenase (NAD), EC 1.1.1.26
   glyoxylate + H+ + NADH -> glycolate + NAD+  (cytosol)
   Genes: ((IC7_RS19255 or IC7_RS09715) and (IC7_RS09715 or IC7_RS19255)) or (IC7_RS19255 or IC7_RS09715)

7. Glycolate oxidase, EC 1.1.3.15
   glycolate + O2 -> glyoxylate + Hydrogen peroxide  (cytosol)
   Genes: WP_000209686.1 or (unknown gene and IC7_RS18625)

8. Glycolate Dehydrogenase (NADP), EC 1.1.1.79
   glyoxylate + H+ + NADPH -> glycolate + NADP+  (cytosol)
   Genes: (IC7_RS09715 or IC7_RS19255) and (IC7_RS09715 or IC7_RS19255)

9. (R)-3-Hydroxybutanoyl-CoA:NADP+ oxidoreductase
   (R)-3-hydroxybutanoyl-CoA(4-) + NADP+ <-> Acetoacetyl-CoA + H+ + NADPH  (cytosol)
   Genes: (IC7_RS18725 or WP_000250406.1) or (IC7_RS18725 or WP_000250406.1)

10. Formate Dehydrogenase, EC 1.2.1.2
   Formate + NAD+ -> CO2 + NADH  (cytosol)
   Genes: (IC7_RS15010 or IC7_RS20320) or (IC7_RS15005 or IC7_RS20335)

11. Glycoaldehyde:CO2 ligase, EC 4.1.1.40
   CO2 + glycolaldehyde -> H+ + 3-hydroxypyruvate  (cytosol)
   Genes: IC7_RS00490

12. Phosphoglycolate Phosphatase, EC 3.1.3.18
   2-phosphonatoglycolate(3-) + H2O -> glycolate + phosphate  (cytosol)
   Genes: WP_001024231.1 or IC7_RS27090

13. (R,R)-tartrate carboxy-lyase (D-glycerate-forming), EC 4.1.1.73
   H+ + L-tartrate <-> CO2 + D-glycerate  (cytosol)
   Genes: IC7_RS22100 or IC7_RS22085 or WP_001229808.1

14. tartronate semialdehyde reductase, NADP, EC 1.1.1.60
   2-Hydroxy-3-oxopropanoate + H+ + NADPH <-> D-glycerate + NADP+  (cytosol)
   Genes: IC7_RS05425 or IC7_RS05425

15. tartronate semialdehyde reductase irreversible
   2-Hydroxy-3-oxopropanoate + H+ + NADH -> D-glycerate + NAD+  (cytosol)
   Genes: IC7_RS05425 or IC7_RS05425

Genes: WP_001059206.1, IC7_RS09485, IC7_RS18725, WP_000250406.1, IC7_RS15010, IC7_RS20320, IC7_RS15005, IC7_RS20335, IC7_RS00490, 1053167.3.4326_5.peg, IC7_RS02765, WP_000716490.1, WP_000028362.1, IC7_RS18570, IC7_RS02330, WP_001079791.1, WP_000840690.1, 1053167.3.1042_44.peg, IC7_RS19255, IC7_RS09715, WP_000209686.1, IC7_RS18625, WP_001024231.1, IC7_RS27090, IC7_RS22100, IC7_RS22085, WP_001229808.1, IC7_RS05425